all_models_refined (auz107/DS_Lab): Ascorbate and aldarate metabolism
Organism: Zea mays
15 reactions and 19 genes.
The model file names no subsystems; reactions are grouped by the subsystem or pathway that their identifiers have in BiGG, VMH, KEGG or MetaCyc, so a group may be only a fragment of its pathway.

1. L-ascorbate:hydrogen-peroxide oxidoreductase (R00644_m)
   Ascorbate + H2O2 <-> H2O + 2 H+ + Dehydroascorbate  (mitochondrion)
   Genes: GRMZM2G042269

2. GDP-mannose 3,5-epimerase (R00889_c)
   GDP-mannose <-> GDP-L-galactose  (cytosol)
   Genes: LOC542708 or LOC542708

3. rxn07493 (R07678_c)
   Orthophosphate + GDP-L-galactose -> H+ + GDP + L-Galactose 1-phosphate  (cytosol)
   Genes: GRMZM2G062029 or GRMZM2G062029 or GRMZM2G062029

4. rxn07489 (R07674_c)
   H2O + L-Galactose 1-phosphate -> Orthophosphate + L-Galactose  (cytosol)
   Genes: LOC100216664

5. rxn07490 (R07675_c)
   NAD+ + L-Galactose -> H+ + NADH + L-Galactono-1,4-lactone  (cytosol)
   Genes: LOC100285661 or LOC100285661 or LOC100382424 or LOC100282107 or LOC100382424 or LOC103652794 or LOC100502333

6. L-Galactono-1,4-lactone:ferricytochrome-c oxidoreductase (R00640_c)
   Ferricytochrome c + L-Galactono-1,4-lactone -> 3 H+ + Ferrocytochrome c + Ascorbate  (cytosol)

7. L-ascorbate:oxygen oxidoreductase (R00068_c)
   2 H+ + Oxygen + Ascorbate -> 2 H2O + Dehydroascorbate  (cytosol)
   Genes: GRMZM2G428518 or LOC100383593

8. NADH:monodehydroascorbate oxidoreductase (R00095_c)
   Ascorbate + NAD+ <-> NADH + Monodehydroascorbate  (cytosol)
   Genes: GRMZM2G397247 or GRMZM2G397247

9. rxn07494 (R07679_c)
   Ferricytochrome c + Ascorbate -> 2 H+ + Ferrocytochrome c + Dehydroascorbate  (cytosol)
   Genes: LOC103634830

10. L-Galactono-1,4-lactone:oxygen 3-oxidoreductase (R00643_c)
   Oxygen + L-Galactono-1,4-lactone -> H+ + H2O2 + Ascorbate  (cytosol)
   Genes: LOC100284572

11. rxn07495 (R07680_c)
   H2O + L-Galactono-1,4-lactone <-> H+ + L-Galactonate  (cytosol)
   Genes: LOC103633205

12. myo-Inositol:oxygen oxidoreductase (R01184_c)
   Oxygen + myo-Inositol -> H2O + H+ + D-Glucuronate  (cytosol)
   Genes: LOC541614 or LOC541614

13. D-Glucuronolactone:NAD+ oxidoreductase (R02957_c)
   2 H2O + NAD+ + D-Glucuronolactone <-> 3 H+ + NADH + D-Glucarate  (cytosol)
   Genes: LOC100280306

14. rxn07487 (R07672_c)
   GDP-mannose <-> GDP-L-gulose  (cytosol)
   Genes: LOC541878

15. L-ascorbate 6-phosphate lactonase (R07677_c)
   H2O + L-Ascorbate 6-phosphate <-> 3-Dehydro-L-gulonate 6-phosphate  (cytosol)
   Genes: LOC100273566